One subsystem of ecoli_k12_genome (kshitijtandon/fisabio-gapseq-workshop), a genome-scale metabolic model of an organism or community that the file does not name: 15 reactions and 6 genes.

reaction | equation | compartment | EC | gene rule | PMID
ATP:guanosine 5'-phosphotransferase | ATP + Guanosine => H+ + ADP + GMP | cytosol | 2.7.1.73 | NP_415010.1 | -
Adenosine aminohydrolase | H2O + H+ + Adenosine => NH3 + Inosine | cytosol | 3.5.4.4 | NP_416140.1 | -
ATP:inosine 5'-phosphotransferase | ATP + Inosine => H+ + ADP + IMP | cytosol | 2.7.1.73 | NP_415010.1 | -
inosine:phosphate alpha-D-ribosyltransferase | Phosphate + Inosine <=> Ribose 1-phosphate + HYXN | cytosol | 2.4.2.1 | NP_416902.1 or NP_417084.1 or NP_418801.1 | -
Deoxyinosine:orthophosphate ribosyltransferase | Phosphate + Deoxyinosine <=> HYXN + deoxyribose-1-phosphate | cytosol | 2.4.2.1 | NP_416902.1 or NP_417084.1 or NP_418799.1 or NP_418801.1 | -
Deoxyguanosine:orthophosphate ribosyltransferase | Phosphate + Deoxyguanosine <=> Guanine + deoxyribose-1-phosphate | cytosol | 2.4.2.1 | NP_416902.1 or NP_417084.1 or NP_418799.1 or NP_418801.1 | -
guanosine:phosphate alpha-D-ribosyltransferase | Phosphate + Guanosine <=> Ribose 1-phosphate + Guanine | cytosol | 2.4.2.1 | NP_416902.1 or NP_417084.1 or NP_418801.1 | -
Adenosine:phosphate alpha-D-ribosyltransferase | Phosphate + Adenosine <=> Adenine + Ribose 1-phosphate | cytosol | 2.4.2.1 | NP_416902.1 or NP_417084.1 or NP_418801.1 | -
Deoxyadenosine:orthophosphate ribosyltransferase | Phosphate + Deoxyadenosine <=> Adenine + deoxyribose-1-phosphate | cytosol | 2.4.2.1 | NP_416902.1 or NP_417084.1 or NP_418801.1 | -
deoxyuridine:orthophosphate 2-deoxy-D-ribosyltransferase | Phosphate + Deoxyuridine <=> Uracil + deoxyribose-1-phosphate | cytosol | 2.4.2.1 | NP_416902.1 or NP_417084.1 or NP_418799.1 or NP_418801.1 | -
purine-nucleoside:phosphate ribosyltransferase | Phosphate + Nebularine <=> Ribose 1-phosphate + Purine | cytosol | 2.4.2.1 | NP_416902.1 or NP_417084.1 or NP_418801.1 | -
N-Ribosylnicotinamide:orthophosphate ribosyltransferase | Phosphate + N-Ribosylnicotinamide => H+ + Ribose 1-phosphate + Nicotinamide | cytosol | 2.4.2.1 | NP_416902.1 or NP_417084.1 or NP_418801.1 | -
Nicotinate D-ribonucleoside:orthophosphate ribosyltransferase | Phosphate + Nicotinate D-ribonucleoside => H+ + Ribose 1-phosphate + Niacin | cytosol | 2.4.2.1 | NP_416902.1 or NP_417084.1 or NP_418801.1 | -
Xanthosine:orthophosphate ribosyltransferase | Phosphate + Xanthosine => Ribose 1-phosphate + XAN | cytosol | 2.4.2.1 | NP_416902.1 or NP_417084.1 or NP_418801.1 | -
Deoxyadenosine aminohydrolase | H2O + H+ + Deoxyadenosine => NH3 + Deoxyinosine | cytosol | 3.5.4.4 | NP_416140.1 | -

Genes: NP_415010.1, NP_416140.1, NP_416902.1, NP_417084.1, NP_418801.1, NP_418799.1

Subsystem: adenine and adenosine salvage V